glyoxylate cycle in an organism or community that the file does not name
Subsystem of BPE_RA7 (Devlin-Moyer/macaw), a genome-scale metabolic model of an organism or community that the file does not name. It holds 6 reactions and 7 genes.

reaction | equation | compartment | EC | gene rule | PMID
CITSYN-RXN: citrate synthase; | acetyl-CoA + oxaloacetate + H2O → citrate + CoA + H+ | system | 2.3.3.16, 2.3.3.1 | BP2358 | -
ACONITATEDEHYDR-RXN: aconitase;citrate hydro-lyase (cis-aconitate-forming);aconitate hydratase;citrate dehydratase;Cytoplasmic aconitate hydratase | citrate ⇌ cis-aconitate + H2O | system | - | BP2014 or BP2021 or BP2369 | -
ACONITATEHYDR-RXN: aconitate hydratase;D-threo-isocitrate hydro-lyase (cis-aconitate-forming);aconitase | cis-aconitate + H2O ⇌ D-threo-isocitrate | system | - | BP2014 or BP2021 | -
ISOCIT-CLEAV-RXN: isocitrate lyase | D-threo-isocitrate ⇌ glyoxylate + succinate | system | 4.1.3.1 | BP2085 | -
MALSYN-RXN: malate synthase A;malate synthase G | acetyl-CoA + glyoxylate + H2O → CoA + (S)-malate + H+ | system | 2.3.3.9 | BP3680 | -
MALATE-DEH-RXN: malate dehydrogenase;malate dehydrogenase (NAD);malate dehydrogenase (NAD-linked) | (S)-malate + NAD+ ⇌ NADH + oxaloacetate + H+ | system | 1.1.1.37 | BP2365 | -

Genes: BP2358, BP2085, BP2365, BP3680, BP2014, BP2021, BP2369